One subsystem of Lactobacillus plantarum strain FlyG11.2.6 (Tjmoutinho/Lactobacillus), a genome-scale metabolic model of Lactiplantibacillus plantarum: 46 reactions and 42 genes.
The model file names no subsystems; reactions are grouped by the subsystem or pathway that their identifiers have in BiGG, VMH, KEGG or MetaCyc, so a group may be only a fragment of its pathway.

1. ATP phosphohydrolase (protein-secreting), EC 3.6.1.15, 3.6.1.3, 3.6.1.5
   H2O + ATP → ADP + Phosphate + H+  (cytosol)
   Genes: 1590_._610_._peg_._1643 or 1590_._610_._peg_._473

2. ATP:adenylylsulfate 3'-phosphotransferase, EC 2.7.1.25
   ATP + APS ⇌ ADP + 3-phosphoadenylylsulfate + H+  (cytosol)
   Genes: 1590_._610_._peg_._3353

3. guanosine-3',5'-bis(diphosphate) 3'-diphosphohydrolase, EC 3.1.7.2
   H2O + Guanosine 3',5'-bis(diphosphate) → PPi + GDP  (cytosol)
   Genes: 1590_._610_._peg_._1092

4. ATP:AMP phosphotransferase, EC 2.7.4.3
   ATP + AMP + H+ ⇌ 2 ADP  (cytosol)
   Genes: 1590_._610_._peg_._333

5. 2'-Deoxyguanosine 5'-triphosphate:oxydized-thioredoxin 2'-oxidoreductase, EC 1.17.4.2
   GTP + trdrd → H2O + dGTP + trdox  (cytosol)
   Genes: 1590_._610_._peg_._3224

6. ATP:dGDP phosphotransferase, EC 2.7.4.6
   ATP + dGDP ⇌ ADP + dGTP  (cytosol)
   Genes: 1590_._610_._peg_._1818

7. ATP:deoxyguanosine 5'-phosphotransferase, EC 2.7.1.113
   ATP + Deoxyguanosine ⇌ ADP + H+ + dGMP  (cytosol)
   Genes: ((1590_._610_._peg_._3316 or 1590_._610_._peg_._3317 or 1590_._610_._peg_._370) and (1590_._610_._peg_._3316 or 1590_._610_._peg_._3317 or 1590_._610_._peg_._370)) or (1590_._610_._peg_._3316 or 1590_._610_._peg_._3317 or 1590_._610_._peg_._370)

8. ATP:(d)GMP phosphotransferase, EC 2.7.4.12, 2.7.4.8
   ATP + H+ + dGMP ⇌ ADP + dGDP  (cytosol)
   Genes: 1590_._610_._peg_._1454 or 1590_._610_._peg_._1454

9. Adenosine ribohydrolase, EC 3.2.2.1, 3.2.2.7, 3.2.2.8
   H2O + Adenosine ⇌ D-Ribose + Adenine  (cytosol)
   Genes: 1590_._610_._peg_._3094

10. Xanthosine ribohydrolase, EC 3.2.2.1, 3.2.2.8
   H2O + Xanthosine ⇌ D-Ribose + XAN  (cytosol)
   Genes: 1590_._610_._peg_._3094

11. Inosine ribohydrolase, EC 3.2.2.1, 3.2.2.2, 3.2.2.8
   H2O + Inosine ⇌ D-Ribose + HYXN  (cytosol)
   Genes: 1590_._610_._peg_._3094

12. Guanosine ribohydrolase, EC 3.2.2.1, 3.2.2.8
   H2O + Guanosine ⇌ D-Ribose + Guanine  (cytosol)
   Genes: 1590_._610_._peg_._3094

13. GMP:diphosphate 5-phospho-alpha-D-ribosyltransferase, EC 2.4.2.22, 2.4.2.7, 2.4.2.8
   PRPP + Guanine → PPi + H+ + GMP  (cytosol)
   Genes: 1590_._610_._peg_._818

14. inosine-5'-phosphate:NADP+ oxidoreductase (aminating), EC 1.6.6.8, 1.7.1.7
   NADPH + 2 H+ + GMP → NADP + NH3 + IMP  (cytosol)
   Genes: 1590_._610_._peg_._2133

15. IMP:L-aspartate ligase (GDP-forming), EC 6.3.4.4
   GTP + L-Aspartate + IMP → Phosphate + GDP + 2 H+ + Adenylosuccinate  (cytosol)
   Genes: 1590_._610_._peg_._2134

16. N6-(1,2-dicarboxyethyl)AMP AMP-lyase (fumarate-forming), EC 4.3.2.2
   Adenylosuccinate ⇌ AMP + Fumarate  (cytosol)
   Genes: 1590_._610_._peg_._2135 or 1590_._610_._peg_._2135

17. 1-(5'-Phosphoribosyl)-5-amino-4-(N-succinocarboxamide)-imidazole AMP-lyase, EC 4.3.2.2
   SAICAR ⇌ H+ + Fumarate + AICAR  (cytosol)
   Genes: 1590_._610_._peg_._2135 or 1590_._610_._peg_._2135

18. 10-Formyltetrahydrofolate:5'-phosphoribosyl-5-amino-4-imidazolecarboxamide formyltransferase, EC 2.1.2.3
   10-Formyltetrahydrofolate + AICAR ⇌ Tetrahydrofolate + FAICAR  (cytosol)
   Genes: 1590_._610_._peg_._2995 and 1590_._610_._peg_._2995

19. 10-Formyltetrahydrofolate:5'-phosphoribosylglycinamide formyltransferase, EC 2.1.2.2
   10-Formyltetrahydrofolate + GAR ⇌ H+ + Tetrahydrofolate + N-Formyl-GAR  (cytosol)
   Genes: (1590_._610_._peg_._2993 or 1590_._610_._peg_._2994) or (1590_._610_._peg_._2993 or 1590_._610_._peg_._2994)

20. 5'-Phosphoribosylformylglycinamide:L-glutamine amido-ligase (ADP-forming), EC 6.3.5.3
   H2O + ATP + L-Glutamine + N-Formyl-GAR → ADP + Phosphate + L-Glutamate + H+ + 5'-Phosphoribosylformylglycinamidine  (cytosol)
   Genes: 1590_._610_._peg_._2987 and 1590_._610_._peg_._2988 and 1590_._610_._peg_._2989

21. 2-(Formamido)-N1-(5-phosphoribosyl)acetamidine cyclo-ligase (ADP-forming), EC 6.3.3.1
   ATP + 5'-Phosphoribosylformylglycinamidine ⇌ ADP + Phosphate + H+ + AIR  (cytosol)
   Genes: 1590_._610_._peg_._2992 or 1590_._610_._peg_._2992

22. IMP 1,2-hydrolase (decyclizing), EC 2.1.2.3, 3.5.4.10
   H2O + IMP ⇌ FAICAR  (cytosol)
   Genes: 1590_._610_._peg_._2995 and 1590_._610_._peg_._2995

23. IMP:NAD+ oxidoreductase, EC 1.1.1.205
   H2O + NAD + IMP ⇌ NADH + H+ + XMP  (cytosol)
   Genes: 1590_._610_._peg_._2201

24. ATP:GMP phosphotransferase, EC 2.7.4.8
   ATP + H+ + GMP ⇌ ADP + GDP  (cytosol)
   Genes: 1590_._610_._peg_._1454 or 1590_._610_._peg_._1454

25. IMP:diphosphate phospho-D-ribosyltransferase, EC 2.4.2.8
   PRPP + HYXN → PPi + H+ + IMP  (cytosol)
   Genes: 1590_._610_._peg_._818

26. XMP:pyrophosphate phosphoribosyltransferase, EC 2.4.2.22, 2.4.2.8
   PRPP + XAN → PPi + H+ + XMP  (cytosol)
   Genes: 1590_._610_._peg_._818 or 1590_._610_._peg_._256

27. Adenine aminohydrolase, EC 3.5.4.2
   H2O + H+ + Adenine → NH3 + HYXN  (cytosol)
   Genes: 1590_._610_._peg_._886

28. AMP:diphosphate phospho-D-ribosyltransferase, EC 2.4.2.7, 2.4.2.8
   PRPP + Adenine → PPi + AMP + H+  (cytosol)
   Genes: 1590_._610_._peg_._1016 or 1590_._610_._peg_._3283

29. 5-phosphoribosylamine:diphosphate phospho-alpha-D-ribosyltransferase (glutamate-amidating), EC 2.4.2.14
   H2O + L-Glutamine + PRPP → PPi + L-Glutamate + H+ + 5-Phosphoribosylamine  (cytosol)
   Genes: (1590_._610_._peg_._2990 or 1590_._610_._peg_._2991) or 1590_._610_._peg_._1417

30. 5-Phospho-D-ribosylamine:glycine ligase (ADP-forming), EC 6.3.4.13
   ATP + Glycine + 5-Phosphoribosylamine → ADP + Phosphate + H+ + GAR  (cytosol)
   Genes: 1590_._610_._peg_._2996

31. ATP:GDP phosphotransferase, EC 2.7.4.6
   ATP + GDP ⇌ ADP + GTP  (cytosol)
   Genes: 1590_._610_._peg_._1818

32. 1-(5-Phosphoribosyl)-5-amino-4-carboxyimidazole:L-aspartate ligase (ADP-forming), EC 6.3.2.6
   ATP + L-Aspartate + 5'-Phosphoribosyl-4-carboxy-5-aminoimidazole → ADP + Phosphate + H+ + SAICAR  (cytosol)
   Genes: 1590_._610_._peg_._2986 or 1590_._610_._peg_._2992

33. ATP:IDP phosphotransferase, EC 2.7.4.6
   ATP + IDP ⇌ ADP + ITP  (cytosol)
   Genes: 1590_._610_._peg_._1818

34. ADPribose ribophosphohydrolase, EC 3.6.1.-, 3.6.1.13, 3.6.1.21
   H2O + ADPribose → AMP + 2 H+ + ribose-5-phosphate  (cytosol)
   Genes: 1590_._610_._peg_._867

35. ATP:deoxyadenosine 5'-phosphotransferase, EC 2.7.1.76
   ATP + Deoxyadenosine ⇌ ADP + H+ + dAMP  (cytosol)
   Genes: (1590_._610_._peg_._3316 or 1590_._610_._peg_._3317 or 1590_._610_._peg_._370) and (1590_._610_._peg_._3316 or 1590_._610_._peg_._3317 or 1590_._610_._peg_._370)

36. ATP:dAMP phosphotransferase, EC 2.7.4.11, 2.7.4.3
   ATP + H+ + dAMP ⇌ ADP + dADP  (cytosol)
   Genes: 1590_._610_._peg_._333

37. ATP:dADP phosphotransferase, EC 2.7.4.6
   ATP + dADP ⇌ ADP + dATP  (cytosol)
   Genes: 1590_._610_._peg_._1818

38. 2'-Deoxyadenosine 5'-diphosphate:oxidized-thioredoxin 2'-oxidoreductase, EC 1.17.4.1
   ADP + trdrd → H2O + dADP + trdox  (cytosol)
   Genes: 1590_._610_._peg_._3035 and 1590_._610_._peg_._682 and 1590_._610_._peg_._683

39. ATP:GTP 3'-diphosphotransferase, EC 2.7.6.5
   ATP + GTP ⇌ AMP + 2 H+ + Guanosine 5'-triphosphate,3'-diphosphate  (cytosol)
   Genes: 1590_._610_._peg_._1092 or (1590_._610_._peg_._1777 or 1590_._610_._peg_._834)

40. 2',3'-Cyclic AMP 3'-nucleotidohydrolase, EC 3.1.4.16
   H2O + 2',3'-Cyclic AMP → H+ + 3'-AMP  (cytosol)
   Genes: 1590_._610_._peg_._2726

41. 2',3'-Cyclic GMP 3'-nucleotidohydrolase, EC 3.1.4.16
   H2O + 2',3'-Cyclic GMP → H+ + Gp  (cytosol)
   Genes: 1590_._610_._peg_._2726

42. ATP:adenosine 5'-phosphotransferase, EC 2.7.1.20, 2.7.1.74
   ATP + Adenosine ⇌ ADP + AMP + H+  (cytosol)
   Genes: 1590_._610_._peg_._1551

43. 2'-Deoxyguanosine 5'-diphosphate:oxidized-thioredoxin 2'-oxidoreductase, EC 1.17.4.1
   GDP + trdrd → H2O + dGDP + trdox  (cytosol)
   Genes: 1590_._610_._peg_._3035 and 1590_._610_._peg_._682 and 1590_._610_._peg_._683

44. 5-Hydroxyisourate amidohydrolase, EC 3.5.2.17
   H2O + 5-Hydroxyisourate → H+ + 5-Hydroxy-2-oxo-4-ureido-2,5-dihydro-1H-imidazole-5-carboxylate  (cytosol)
   Genes: 1590_._610_._peg_._3008

45. rxn04457
   5-Hydroxy-2-oxo-4-ureido-2,5-dihydro-1H-imidazole-5-carboxylate → CO2 + (R)-Allantoin  (cytosol)

46. 2'-Deoxyadenosine 5'-triphosphate:oxydized-thioredoxin 2'-oxidoreductase, EC 1.17.4.2
   ATP + trdrd → H2O + dATP + trdox  (cytosol)
   Genes: 1590_._610_._peg_._3224

Genes: 1590_._610_._peg_._818, 1590_._610_._peg_._1643, 1590_._610_._peg_._473, 1590_._610_._peg_._2135, 1590_._610_._peg_._3353, 1590_._610_._peg_._1092, 1590_._610_._peg_._2133, 1590_._610_._peg_._333, 1590_._610_._peg_._886, 1590_._610_._peg_._3224, 1590_._610_._peg_._3316, 1590_._610_._peg_._3317, 1590_._610_._peg_._370, 1590_._610_._peg_._3094, 1590_._610_._peg_._1016, 1590_._610_._peg_._3283, 1590_._610_._peg_._2990, 1590_._610_._peg_._2991, 1590_._610_._peg_._1417, 1590_._610_._peg_._1818, 1590_._610_._peg_._2134, 1590_._610_._peg_._1454, 1590_._610_._peg_._2986, 1590_._610_._peg_._2992, 1590_._610_._peg_._256, 1590_._610_._peg_._2995, 1590_._610_._peg_._867, 1590_._610_._peg_._2996, 1590_._610_._peg_._3035, 1590_._610_._peg_._682, 1590_._610_._peg_._683, 1590_._610_._peg_._1777, 1590_._610_._peg_._834, 1590_._610_._peg_._2726, 1590_._610_._peg_._2201, 1590_._610_._peg_._2987, 1590_._610_._peg_._2988, 1590_._610_._peg_._2989, 1590_._610_._peg_._1551, 1590_._610_._peg_._3008, 1590_._610_._peg_._2993, 1590_._610_._peg_._2994

Subsystem: Purine metabolism